Path2Models BMID000000142053: Synthesis and degradation of ketone bodies
Organism: Edwardsiella tarda (strain FL6-60)
3 reactions and 3 genes.
The model assigns no subsystems; reactions are grouped by the KEGG pathway of their KEGG reaction, so a group may be only a fragment of its pathway. Arrows are two-way because the pipeline did not curate directions.

- CoA + acetoacetyl-CoA(4-) <=> 2 acetyl-CoA(4-) in the intracellular. Acetyl-CoA:acetyl-CoA C-acetyltransferase (EC 2.3.1.16, 2.3.1.9), encoded by ETAF_1823.
- acetoacetate + acetyl-CoA(4-) <=> (3S)-3-hydroxy-3-methylglutaryl-CoA(5-) in the intracellular. (S)-3-hydroxy-3-methylglutaryl-CoA acetoacetate-lyase (acetyl-CoA-forming) (EC 4.1.3.4), encoded by ETAF_1159.
- (R)-3-hydroxybutanoate + NAD(+) <=> H(+) + NADH(2-) + acetoacetate in the intracellular. (R)-3-Hydroxybutanoate:NAD+ oxidoreductase (EC 1.1.1.30), encoded by ETAF_1915.

Genes: ETAF_1823, ETAF_1159, ETAF_1915